. (ModelSEED/MicrobiomeNotebooks): Streptomycin biosynthesis
Organism: an organism or community that the file does not name
7 reactions and 12 genes.
The model file names no subsystems; reactions are grouped by the subsystem or pathway that their identifiers have in BiGG, VMH, KEGG or MetaCyc, so a group may be only a fragment of its pathway.

1. dTTP:alpha-D-glucose-1-phosphate thymidylyltransferase (rxn01675_c0), EC 2.7.7.24
   Glucose-1-phosphate + TTP -> PPi + dTDPglucose  (cytosol)
   Genes: NCJBIN_15240 or NCJBIN_22465

2. dTDPglucose 4,6-hydro-lyase (rxn01997_c0), EC 4.2.1.46
   dTDPglucose -> H2O + dTDP-4-oxo-6-deoxy-D-glucose  (cytosol)
   Genes: NCJBIN_01665 or NCJBIN_15225 or NCJBIN_18910

3. dTDP-4-dehydro-6-deoxy-D-glucose 3,5-epimerase (rxn02000_c0), EC 5.1.3.13
   dTDP-4-oxo-6-deoxy-D-glucose <-> dTDP-4-oxo-L-rhamnose  (cytosol)
   Genes: NCJBIN_15235 or NCJBIN_22470

4. dTDP-6-deoxy-L-mannose:NADP+ 4-oxidoreductase (rxn02003_c0), EC 1.1.1.133
   NADP + dTDP-rhamnose <-> NADPH + H+ + dTDP-4-oxo-L-rhamnose  (cytosol)
   Genes: NCJBIN_00475 or NCJBIN_15230

5. ATP:D-glucose 6-phosphotransferase (rxn00216_c0), EC 2.7.1.1, 2.7.1.2
   ATP + D-Glucose <-> ADP + H+ + D-glucose-6-phosphate  (cytosol)
   Genes: NCJBIN_01135

6. 1D-myo-inositol-3-phosphate lyase (isomerizing) (rxn05072_c0), EC 5.5.1.4
   D-glucose-6-phosphate <-> Inositol 3-phosphate  (cytosol)
   Genes: NCJBIN_14925

7. 1D-myo-Inositol 3-phosphate phosphohydrolase (rxn00883_c0), EC 3.1.3.25
   H2O + Inositol 3-phosphate -> Phosphate + L-Inositol  (cytosol)
   Genes: NCJBIN_19470